Peptide metabolism in Escherichia coli KTE49
Subsystem of AGORA2 Escherichia coli KTE49, a genome-scale metabolic model of Escherichia coli KTE49, version 2.01. It holds 18 reactions and 9 genes.

reaction | equation | compartment | EC | gene rule | PMID
Hydrolysis of L-alanyl-L-aspartate | L-alanyl-L-aspartate + H2O <-> L-alanine + L-aspartate | cytosol | 3.4.11.23 | (WP_001018194.1 or A1S7_RS20325) or A1S7_RS22080 or A1S7_RS08500 or A1S7_RS16270 or A1S7_RS19815 or A1S7_RS17275 or A1S7_RS07915 or (A1S7_RS21555 or A1S7_RS17275) | -
Hydrolysis of L-alanyl-L-glutamine | L-alanyl-L-glutamine + H2O <-> L-alanine + L-glutamine | cytosol | 3.4.11.23 | (WP_001018194.1 or A1S7_RS20325) or A1S7_RS22080 or A1S7_RS08500 or A1S7_RS16270 or A1S7_RS19815 or A1S7_RS17275 or A1S7_RS07915 or (A1S7_RS17275 or A1S7_RS21555) | -
Hydrolysis of L-alanyl-L-glutamate | L-alanyl-L-glutamate + H2O <-> L-alanine + L-glutamate | cytosol | 3.4.11.23 | (WP_001018194.1 or A1S7_RS20325) or A1S7_RS22080 or A1S7_RS08500 or A1S7_RS16270 or A1S7_RS19815 or A1S7_RS17275 or A1S7_RS07915 or (A1S7_RS17275 or A1S7_RS21555) | -
Hydrolysis of L-alanylglycine | L-alanylglycine + H2O <-> L-alanine + Glycine | cytosol | 3.4.11.23 | (A1S7_RS20325 or WP_001018194.1) or A1S7_RS22080 or A1S7_RS08500 or A1S7_RS16270 or A1S7_RS19815 or A1S7_RS17275 or A1S7_RS07915 or (A1S7_RS21555 or A1S7_RS17275) | -
Hydrolysis of L-alanyl-L-histidine | L-alanyl-L-histidine + H2O <-> L-alanine + L-histidine | cytosol | 3.4.11.23 | (WP_001018194.1 or A1S7_RS20325) or A1S7_RS22080 or A1S7_RS08500 or A1S7_RS16270 or A1S7_RS19815 or A1S7_RS17275 or A1S7_RS07915 or (A1S7_RS17275 or A1S7_RS21555) | -
Hydrolysis of L-alanyl-L-leucine | L-alanyl-L-leucine + H2O <-> L-alanine + L-leucine | cytosol | 3.4.11.23 | (A1S7_RS20325 or WP_001018194.1) or A1S7_RS22080 or A1S7_RS08500 or A1S7_RS16270 or A1S7_RS19815 or A1S7_RS17275 or A1S7_RS07915 or (A1S7_RS17275 or A1S7_RS21555) | -
Hydrolysis of L-alanyl-L-threonine | L-alanyl-L-threonine + H2O <-> L-alanine + L-threonine | cytosol | 3.4.11.23 | (A1S7_RS20325 or WP_001018194.1) or A1S7_RS22080 or A1S7_RS08500 or A1S7_RS16270 or A1S7_RS19815 or A1S7_RS17275 or A1S7_RS07915 or (A1S7_RS17275 or A1S7_RS21555) | -
Hydrolysis of L-methionyl-L-alanine | H2O + L-methionyl-L-alanine <-> L-alanine + L-methionine | cytosol | 3.4.11.23 | (A1S7_RS20325 or WP_001018194.1) or A1S7_RS22080 or A1S7_RS08500 or A1S7_RS16270 or A1S7_RS19815 or A1S7_RS17275 or A1S7_RS07915 or (A1S7_RS21555 or A1S7_RS17275) | -
Hydrolysis of Glycyl-L-methionine | Glycyl-L-methionine + H2O <-> Glycine + L-methionine | cytosol | 3.4.11.23 | (WP_001018194.1 or A1S7_RS20325) or A1S7_RS22080 or A1S7_RS08500 or A1S7_RS16270 or A1S7_RS19815 or A1S7_RS17275 or A1S7_RS07915 or (A1S7_RS21555 or A1S7_RS17275) | -
Hydrolysis of Glycyl-L-asparagine | Glycyl-L-asparagine + H2O <-> L-asparagine + Glycine | cytosol | 3.4.11.23 | (WP_001018194.1 or A1S7_RS20325) or A1S7_RS22080 or A1S7_RS08500 or A1S7_RS16270 or A1S7_RS19815 or A1S7_RS17275 or A1S7_RS07915 or (A1S7_RS21555 or A1S7_RS17275) | -
Hydrolysis of Glycyl-L-aspartate | Glycyl-L-aspartate + H2O <-> L-aspartate + Glycine | cytosol | 3.4.11.23 | (A1S7_RS20325 or WP_001018194.1) or A1S7_RS22080 or A1S7_RS08500 or A1S7_RS16270 or A1S7_RS19815 or A1S7_RS17275 or A1S7_RS07915 or (A1S7_RS17275 or A1S7_RS21555) | -
Hydrolysis of Glycyl-L-glutamine | Glycyl-L-glutamine + H2O <-> L-glutamine + Glycine | cytosol | 3.4.11.23 | (WP_001018194.1 or A1S7_RS20325) or A1S7_RS22080 or A1S7_RS08500 or A1S7_RS16270 or A1S7_RS19815 or A1S7_RS17275 or A1S7_RS07915 or (A1S7_RS21555 or A1S7_RS17275) | -
Hydrolysis of Glycyl-L-glutamate | Glycyl-L-glutamate + H2O <-> L-glutamate + Glycine | cytosol | 3.4.11.23 | (A1S7_RS20325 or WP_001018194.1) or A1S7_RS22080 or A1S7_RS08500 or A1S7_RS16270 or A1S7_RS19815 or A1S7_RS17275 or A1S7_RS07915 or (A1S7_RS17275 or A1S7_RS21555) | -
Hydrolysis of Glycylleucine | Glycylleucine + H2O <-> Glycine + L-leucine | cytosol | 3.4.11.2 | (A1S7_RS20325 or WP_001018194.1) or A1S7_RS22080 or A1S7_RS08500 or A1S7_RS16270 or A1S7_RS19815 or A1S7_RS17275 or A1S7_RS07915 or (A1S7_RS21555 or A1S7_RS17275) | -
Hydrolysis of Glycylphenylalanine | Glycylphenylalanine + H2O <-> Glycine + L-phenylalanine | cytosol | 3.4.11.2 | (A1S7_RS20325 or WP_001018194.1) or A1S7_RS22080 or A1S7_RS08500 or A1S7_RS16270 or A1S7_RS19815 or A1S7_RS17275 or A1S7_RS07915 or (A1S7_RS21555 or A1S7_RS17275) | -
Hydrolysis of Prolylglycine | Glycylproline + H2O <-> Glycine + L-proline | cytosol | 3.4.13.18 | (A1S7_RS20325 or WP_001018194.1) or A1S7_RS22080 or A1S7_RS08500 or A1S7_RS16270 or A1S7_RS19815 or A1S7_RS17275 or A1S7_RS07915 or (A1S7_RS17275 or A1S7_RS21555) | -
Hydrolysis of Glycyl-L-tyrosine | Glycyl-L-tyrosine + H2O <-> Glycine + L-tyrosine | cytosol | 3.4.11.23 | (A1S7_RS20325 or WP_001018194.1) or A1S7_RS22080 or A1S7_RS08500 or A1S7_RS16270 or A1S7_RS19815 or A1S7_RS17275 or A1S7_RS07915 or (A1S7_RS17275 or A1S7_RS21555) | -
Gly-Cys aminopeptidase | Gly-Cys + H2O -> L-cysteine + Glycine | cytosol | - | (A1S7_RS20325 or WP_001018194.1) or A1S7_RS22080 or A1S7_RS08500 or A1S7_RS16270 or A1S7_RS19815 or A1S7_RS17275 or A1S7_RS07915 or (A1S7_RS17275 or A1S7_RS21555) | -